E2M01 (sirno/niche_expansion_data): Inorganic Ion Transport and Metabolism
Organism: an organism or community that the file does not name
39 reactions and 35 genes.
The model file names no subsystems; reactions are grouped by the subsystem or pathway that their identifiers have in BiGG, VMH, KEGG or MetaCyc, so a group may be only a fragment of its pathway.

reaction | equation | compartment | EC | gene rule | PMID
Arsenate reductase | Arsenate + 2 Reduced glutathione => Arsenite + Oxidized glutathione + H2O | cytosol | 1.20.4.1 | SEED_fig_6666666_289267_peg_2094 | -
Calcium / sodium antiporter (1:1) | Calcium [cytosol] + Sodium [periplasm] <=> Sodium [cytosol] + Calcium [periplasm] | several | - | SEED_fig_6666666_289267_peg_466 | -
Chloride transport out via proton antiport (2:1) (periplasm) | H+ [cytosol] + 2 Chloride [periplasm] => 2 Chloride [cytosol] + H+ [periplasm] | several | - | SEED_fig_6666666_289267_peg_541 | -
Copper (Cu+2) ABC transporter (periplasm) | ATP [cytosol] + Cu2+ [cytosol] + H2O [cytosol] => ADP [cytosol] + H+ [cytosol] + Phosphate [cytosol] + Cu2+ [periplasm] | several | 3.6.3.4 | - | -
FMNH2-dependent monooxygenase (methanesulfonate) | Reduced FMN + Methanesulfonate + O2 => Formaldehyde + FMN + H+ + H2O + Sulfite | cytosol | 1.14.14.5 | - | -
Iron (III) transport via ABC system (periplasm to cytoplasm) | ATP [cytosol] + H2O [cytosol] + Fe3+ [periplasm] => ADP [cytosol] + Fe3+ [cytosol] + H+ [cytosol] + Phosphate [cytosol] | several | 3.6.3.30 | SEED_fig_6666666_289267_peg_2782 | -
Fe-enterobactin transport via ABC system (periplasm) | ATP [cytosol] + H2O [cytosol] + Fe-enterobactin [periplasm] => ADP [cytosol] + Fe-enterobactin [cytosol] + H+ [cytosol] + Phosphate [cytosol] | several | 3.6.3.34 | SEED_fig_6666666_289267_peg_2417 | -
Fe-enterobactin reduction (Fe(III)-unloading) | 2 Fe-enterobactin + Reduced riboflavin => 2 Enterochelin + 2 Fe2+ + 2 H+ + Riboflavin | cytosol | - | - | -
Iron (Fe+2) transport out via proton antiport (periplasm) | Fe2+ [cytosol] + H+ [periplasm] => H+ [cytosol] + Fe2+ [periplasm] | several | - | SEED_fig_6666666_289267_peg_1437 | -
Iron (II) transport via ABC system (periplasm) | ATP [cytosol] + H2O [cytosol] + Fe2+ [periplasm] => ADP [cytosol] + Fe2+ [cytosol] + H+ [cytosol] + Phosphate [cytosol] | several | - | SEED_fig_6666666_289267_peg_1812 | -
Enterochelin transport (secretion periplasm) | Enterochelin [periplasm] + H+ [periplasm] => H+ [cytosol] + Enterochelin [extracellular space] | several | - | SEED_fig_6666666_289267_peg_3044 | -
Mercury (Hg+2) transport out via proton antiport (periplasm) | Hg2+ [cytosol] + H+ [periplasm] => H+ [cytosol] + Hg2+ [periplasm] | several | - | SEED_fig_6666666_289267_peg_1437 | -
Magnesium (Mg+2) ABC transporter (ubtake, periplasm) | ATP [cytosol] + H2O [cytosol] + Magnesium [periplasm] => ADP [cytosol] + H+ [cytosol] + Magnesium [cytosol] + Phosphate [cytosol] | several | 3.6.3.2 | SEED_fig_6666666_289267_peg_477 | -
Molybdate transport via ABC system (periplasm) | ATP [cytosol] + H2O [cytosol] + Molybdate [periplasm] => ADP [cytosol] + H+ [cytosol] + Molybdate [cytosol] + Phosphate [cytosol] | several | 3.6.3.29 | SEED_fig_6666666_289267_peg_1386 or SEED_fig_6666666_289267_peg_465 or (SEED_fig_6666666_289267_peg_561 and SEED_fig_6666666_289267_peg_562) | -
Sodium transport out via proton antiport (cytoplasm to periplasm) | Sodium [cytosol] + H+ [periplasm] => H+ [cytosol] + Sodium [periplasm] | several | - | SEED_fig_6666666_289267_peg_2822 | -
Ammonia reversible transport (periplasm) | Ammonium [periplasm] <=> Ammonium [cytosol] | several | - | SEED_fig_6666666_289267_peg_150 (can also be spontaneous) | -
Phosphate transport via ABC system (uptake, periplasm) | ATP [cytosol] + H2O [cytosol] + Phosphate [periplasm] => ADP [cytosol] + H+ [cytosol] + 2 Phosphate [cytosol] | several | 3.6.3.27 | SEED_fig_6666666_289267_peg_1971 and SEED_fig_6666666_289267_peg_1972 and SEED_fig_6666666_289267_peg_1973 and SEED_fig_6666666_289267_peg_2481 | -
Salmochelin s2 Fe III import | H+ [periplasm] + Salmochelin-S2-Fe-III [extracellular space] => H+ [cytosol] + Salmochelin-S2-Fe-III [periplasm] | several | - | SEED_fig_6666666_289267_peg_2882 or SEED_fig_6666666_289267_peg_2965 | -
Salmochelin s2 Fe III transport via ABC system periplasm | ATP [cytosol] + H2O [cytosol] + Salmochelin-S2-Fe-III [periplasm] => ADP [cytosol] + H+ [cytosol] + Phosphate [cytosol] + Salmochelin-S2-Fe-III [cytosol] | several | - | SEED_fig_6666666_289267_peg_2417 or (SEED_fig_6666666_289267_peg_514 and SEED_fig_6666666_289267_peg_516 and SEED_fig_6666666_289267_peg_518) | -
Salmochelin s2 Fe III reduction and offloading | Reduced riboflavin + 2 Salmochelin-S2-Fe-III => 2 Fe2+ + 2 H+ + Riboflavin + 2 Salmochelin-S2 | cytosol | - | - | -
Salmochelin s2 hydrolase | H2O + Salmochelin-S2 => Salmochelin-S1 + Salmochelin-SX | cytosol | - | - | -
Salmochelin s1 hydrolase | H2O + Salmochelin-S1 => 2,3-dihydroxybenzoylserine + Salmochelin-SX | cytosol | - | - | -
Salmochelin S4 Fe III transport via ABC system periplasm | ATP [cytosol] + H2O [cytosol] + Salmochelin-S4-Fe-III [periplasm] => ADP [cytosol] + H+ [cytosol] + Phosphate [cytosol] + Salmochelin-S4-Fe-III [cytosol] | several | - | SEED_fig_6666666_289267_peg_2417 or (SEED_fig_6666666_289267_peg_514 and SEED_fig_6666666_289267_peg_516 and SEED_fig_6666666_289267_peg_518) | -
Salmochelin S4 Fe III reduction Fe III unloading | Reduced riboflavin + 2 Salmochelin-S4-Fe-III => 2 Fe2+ + 2 H+ + Riboflavin + 2 Salmochelin-S4 | cytosol | - | - | -
Salmochelin S4 transport secretion periplasm | H+ [periplasm] + Salmochelin-S4 [periplasm] => H+ [cytosol] + Salmochelin-S4 [extracellular space] | several | - | - | -
Sulfate transport via ABC system (periplasm) | ATP [cytosol] + H2O [cytosol] + Sulfate [periplasm] => ADP [cytosol] + H+ [cytosol] + Phosphate [cytosol] + Sulfate [cytosol] | several | 3.6.3.25 | SEED_fig_6666666_289267_peg_465 or (SEED_fig_6666666_289267_peg_561 and SEED_fig_6666666_289267_peg_562) | -
Thiosulfate transport via ABC system (periplasm) | ATP [cytosol] + H2O [cytosol] + Thiosulfate [periplasm] => ADP [cytosol] + H+ [cytosol] + Phosphate [cytosol] + Thiosulfate [cytosol] | several | 3.6.3.25 | SEED_fig_6666666_289267_peg_465 | -
Cadmium (Cd+2) transport out via proton antiport (periplasm) | Cadmium [cytosol] + H+ [periplasm] => H+ [cytosol] + Cadmium [periplasm] | several | - | SEED_fig_6666666_289267_peg_1437 | -
Cadmium (+2) transport in via permease (no H+) | Cadmium [periplasm] => Cadmium [cytosol] | several | - | - | -
Cobalt II transport via ABC system periplasm I | ATP [cytosol] + H2O [cytosol] + Co2+ [periplasm] => ADP [cytosol] + Co2+ [cytosol] + H+ [cytosol] + Phosphate [cytosol] | several | - | SEED_fig_6666666_289267_peg_231 | -
Cobalt (Co+2) transport out via proton antiport (periplasm) | Co2+ [cytosol] + H+ [periplasm] => H+ [cytosol] + Co2+ [periplasm] | several | - | SEED_fig_6666666_289267_peg_1437 | -
Potassium transport in via proton symport (periplasm) | H+ [periplasm] + Potassium [periplasm] => H+ [cytosol] + Potassium [cytosol] | several | - | SEED_fig_6666666_289267_peg_1212 or SEED_fig_6666666_289267_peg_2463 or SEED_fig_6666666_289267_peg_3099 or (SEED_fig_6666666_289267_peg_1211 and SEED_fig_6666666_289267_peg_1212) or (SEED_fig_6666666_289267_peg_1211 and SEED_fig_6666666_289267_peg_3099) or (SEED_fig_6666666_289267_peg_1212 and SEED_fig_6666666_289267_peg_3099) or (SEED_fig_6666666_289267_peg_1211 and SEED_fig_6666666_289267_peg_1212 and SEED_fig_6666666_289267_peg_3099) | -
Potassium transport out via proton antiport (periplasm) | Potassium [cytosol] + H+ [periplasm] => H+ [cytosol] + Potassium [periplasm] | several | - | SEED_fig_6666666_289267_peg_2789 or SEED_fig_6666666_289267_peg_2822 or SEED_fig_6666666_289267_peg_839 | -
Manganese (Mn+2) transport out via proton antiport (periplasm) | Mn2+ [cytosol] + H+ [periplasm] => H+ [cytosol] + Mn2+ [periplasm] | several | - | SEED_fig_6666666_289267_peg_1437 | -
Manganese Mn2 transport via ABC system periplasm | ATP [cytosol] + H2O [cytosol] + Mn2+ [periplasm] => ADP [cytosol] + H+ [cytosol] + Mn2+ [cytosol] + Phosphate [cytosol] | several | 3.6.3.35 | SEED_fig_6666666_289267_peg_1610 | -
Nickle (Ni+2) transport out via proton antiport (periplasm) | Nickel [cytosol] + H+ [periplasm] => H+ [cytosol] + Nickel [periplasm] | several | - | SEED_fig_6666666_289267_peg_1437 | -
Nickel transport via ABC system (uptake, periplasm) | ATP [cytosol] + H2O [cytosol] + Nickel [periplasm] => ADP [cytosol] + H+ [cytosol] + Nickel [cytosol] + Phosphate [cytosol] | several | 3.6.3.24 | SEED_fig_6666666_289267_peg_231 | -
Zinc (Zn+2) transport out via proton antiport (periplasm) | Zinc [cytosol] + H+ [periplasm] => H+ [cytosol] + Zinc [periplasm] | several | - | SEED_fig_6666666_289267_peg_1437 | -
Zinc (Zn+2) transport via ABC system (periplasm) | ATP [cytosol] + H2O [cytosol] + Zinc [periplasm] => ADP [cytosol] + H+ [cytosol] + Phosphate [cytosol] + Zinc [cytosol] | several | 3.6.3.5 | SEED_fig_6666666_289267_peg_1610 or SEED_fig_6666666_289267_peg_231 or SEED_fig_6666666_289267_peg_2325 or SEED_fig_6666666_289267_peg_3359 or SEED_fig_6666666_289267_peg_673 | -

Genes: SEED_fig_6666666_289267_peg_2094, SEED_fig_6666666_289267_peg_466, SEED_fig_6666666_289267_peg_1437, SEED_fig_6666666_289267_peg_541, SEED_fig_6666666_289267_peg_231, SEED_fig_6666666_289267_peg_1812, SEED_fig_6666666_289267_peg_2782, SEED_fig_6666666_289267_peg_2417, SEED_fig_6666666_289267_peg_3044, SEED_fig_6666666_289267_peg_1212, SEED_fig_6666666_289267_peg_2463, SEED_fig_6666666_289267_peg_3099, SEED_fig_6666666_289267_peg_1211, SEED_fig_6666666_289267_peg_2789, SEED_fig_6666666_289267_peg_2822, SEED_fig_6666666_289267_peg_839, SEED_fig_6666666_289267_peg_477, SEED_fig_6666666_289267_peg_1610, SEED_fig_6666666_289267_peg_1386, SEED_fig_6666666_289267_peg_465, SEED_fig_6666666_289267_peg_561, SEED_fig_6666666_289267_peg_562, SEED_fig_6666666_289267_peg_150, SEED_fig_6666666_289267_peg_1971, SEED_fig_6666666_289267_peg_1972, SEED_fig_6666666_289267_peg_1973, SEED_fig_6666666_289267_peg_2481, SEED_fig_6666666_289267_peg_514, SEED_fig_6666666_289267_peg_516, SEED_fig_6666666_289267_peg_518, SEED_fig_6666666_289267_peg_2882, SEED_fig_6666666_289267_peg_2965, SEED_fig_6666666_289267_peg_2325, SEED_fig_6666666_289267_peg_3359, SEED_fig_6666666_289267_peg_673